D-Alanine metabolism in Streptococcus ilei
Subsystem of 1156433.12 (emmamglass/ProbioticsAndWomensHealth), a genome-scale metabolic model of Streptococcus ilei. It holds 3 reactions and 4 genes.
The model file names no subsystems; reactions are grouped by the subsystem or pathway that their identifiers have in BiGG, VMH, KEGG or MetaCyc, so a group may be only a fragment of its pathway.
The model names genes by KEGG entries, such as ski:D7D50_05255. These are probably homologs, not this organism's own genes.

reaction | equation | compartment | EC | gene rule | PMID
rxn38030_c: ALAR | L-Alanine <=> D-Alanine | cytosol | 5.1.1.1 | ski:D7D50_05255 | -
rxn06227_c: D-Alanine:poly(ribitol phosphate) ligase (AMP-forming) | D-Alanine + (Ribitol phosphate)n + ATP <=> O-D-Alanyl-poly(ribitol phosphate) + PPi + AMP + H+ | cytosol | 6.1.1.13 | sig:N596_07020 or sig:N596_07010 | -
rxn38070_c: ALAALAr | ATP + 2 D-Alanine => ADP + Phosphate + H+ + Ala-Ala | cytosol | 6.3.2.4 | sig:N596_00730 | -

Genes: sig:N596_07020, sig:N596_07010, sig:N596_00730, ski:D7D50_05255